Glycine, serine and threonine metabolism in Colibacter massiliensis (metagenomic species pangenome msp_1040c)
Subsystem of Gut microbiome atlas model msp_1040c, a genome-scale metabolic model of Colibacter massiliensis (metagenomic species pangenome msp_1040c). It holds 15 reactions.
The model file names no subsystems; reactions are grouped by the subsystem or pathway that their identifiers have in BiGG, VMH, KEGG or MetaCyc, so a group may be only a fragment of its pathway.

1. L-serine ammonia-lyase, EC 4.2.1.13, 4.3.1.15, 4.3.1.17, 4.3.1.19
   L-Serine => NH3 + Pyruvate  (cytosol)

2. ATP:L-aspartate 4-phosphotransferase, EC 2.7.2.4
   ATP + L-Aspartate + H+ <=> ADP + 4-Phospho-L-aspartate  (cytosol)

3. L-Aspartate-4-semialdehyde:NADP+ oxidoreductase (phosphorylating), EC 1.2.1.11
   NADP + Phosphate + L-Aspartate4-semialdehyde <=> NADPH + 4-Phospho-L-aspartate  (cytosol)

4. L-Cystathionine Lysteine-lyase (deaminating), EC 4.4.1.1
   H2O + Cystathionine <=> NH3 + L-Cysteine + 2-Oxobutyrate  (cytosol)

5. D-Glycerate:NADP+ 2-oxidoreductase, EC 1.1.1.26, 1.1.1.29, 1.1.1.81
   NADH + H+ + Hydroxypyruvate => NAD + Glycerate  (cytosol)

6. D-Glycerate:NADP+ 2-oxidoreductase, EC 1.1.1.79, 1.1.1.81
   NADPH + H+ + Hydroxypyruvate => NADP + Glycerate  (cytosol)

7. ATP:L-homoserine O-phosphotransferase, EC 2.7.1.39
   ATP + L-Homoserine => ADP + O-Phospho-L-homoserine  (cytosol)

8. O-Phospho-L-homoserine phospho-lyase (adding water), EC 4.2.3.1, 4.2.99.2
   H2O + O-Phospho-L-homoserine => Phosphate + H+ + L-Threonine  (cytosol)

9. L-threonine ammonia-lyase, EC 4.3.1.19
   L-Threonine => NH3 + 2-Oxobutyrate  (cytosol)

10. 3-Phosphoserine:2-oxoglutarate aminotransferase, EC 2.6.1.52
   2-Oxoglutarate + phosphoserine <=> L-Glutamate + 3-Phosphonooxypyruvate  (cytosol)

11. 3-Phospho-D-glycerate:NAD+ 2-oxidoreductase, EC 1.1.1.95
   NADH + H+ + 3-Phosphonooxypyruvate => NAD + 3-Phosphoglycerate  (cytosol)

12. L-Allothreonine acetaldehyde-lyase, EC 4.1.2.5
   L-Allothreonine => Glycine + Acetaldehyde  (cytosol)

13. L-Threonine acetaldehyde-lyase, EC 4.1.2.5
   Glycine + Acetaldehyde => L-Threonine  (cytosol)

14. CDPdiacylglycerol:L-serine 3-O-phosphatidyltransferase, EC 2.7.8.8
   L-Serine + CDP-diacylglycerol => CMP + H+ + ps_BS  (cytosol)

15. dihydrolipoylprotein:NAD+ oxidoreductase, EC 1.8.1.4
   NAD + Dihydrolipolprotein <=> NADH + H+ + Lipoylprotein  (cytosol)